# Pantothenate and CoA biosynthesis - Burkholderia pseudomallei MSHR511
KEGG pathway bpsm00770
Organism: Burkholderia pseudomallei MSHR511 (Prokaryotes > Bacteria > Betaproteobacteria > Burkholderia)
Projected from a reference pathway through KEGG orthologs, so not all of it need apply to this organism.
Class: Metabolism > Metabolism of cofactors and vitamins

Pantothenate biosynthesis, valine/L-aspartate => pantothenate (module M00119, complete in this genome)
Step 1: L-Valine <=> 3-Methyl-2-oxobutanoic acid. L-Valine + 2-Oxoglutarate <=> 3-Methyl-2-oxobutanoic acid + L-Glutamate (R01214, EC 2.6.1.42). Catalysed by branched-chain amino acid aminotransferase: ilvE (BBQ_4322), ilvE (BBQ_2656).
Step 2: 3-Methyl-2-oxobutanoic acid => 2-Dehydropantoate. 5,10-Methylenetetrahydrofolate + 3-Methyl-2-oxobutanoic acid + H2O <=> Tetrahydrofolate + 2-Dehydropantoate (R01226, EC 2.1.2.11). Catalysed by 3-methyl-2-oxobutanoate hydroxymethyltransferase: panB (BBQ_486).
Step 3: 2-Dehydropantoate <=> (R)-Pantoate. (R)-Pantoate + NADP+ <=> 2-Dehydropantoate + NADPH + H+ (R02472, EC 1.1.1.169). Catalysed by 2-dehydropantoate 2-reductase: BBQ_1262, BBQ_2562, BBQ_2604.
Step 4: New starting compound: L-Aspartate => beta-Alanine. L-Aspartate <=> beta-Alanine + CO2 (R00489, EC 4.1.1.11). Catalysed by aspartate 1-decarboxylase: panD (BBQ_2456).
Step 5: (R)-Pantoate + beta-Alanine => Pantothenate. ATP + (R)-Pantoate + beta-Alanine <=> AMP + Diphosphate + Pantothenate (R02473, EC 6.3.2.1). Catalysed by pantoate--beta-alanine ligase: panC (BBQ_2455).

Coenzyme A biosynthesis, pantothenate => CoA (module M00120, complete in this genome)
Step 1: Pantothenate => D-4'-Phosphopantothenate. ATP + Pantothenate <=> ADP + D-4'-Phosphopantothenate (R03018, EC 2.7.1.33). Catalysed by type III pantothenate kinase: coaX (BBQ_3012).
Step 2: D-4'-Phosphopantothenate => (R)-4'-Phosphopantothenoyl-L-cysteine. CTP + D-4'-Phosphopantothenate + L-Cysteine <=> CMP + Diphosphate + (R)-4'-Phosphopantothenoyl-L-cysteine (R04231, EC 6.3.2.5). Catalysed by phosphopantothenoylcysteine decarboxylase / phosphopantothenate---cysteine ligase: coaBC (BBQ_2541).
Step 3: (R)-4'-Phosphopantothenoyl-L-cysteine => Pantetheine 4'-phosphate. (R)-4'-Phosphopantothenoyl-L-cysteine <=> Pantetheine 4'-phosphate + CO2 (R03269, EC 4.1.1.36). Catalysed by phosphopantothenoylcysteine decarboxylase / phosphopantothenate---cysteine ligase: coaBC.
Step 4: Pantetheine 4'-phosphate <=> Dephospho-CoA. ATP + Pantetheine 4'-phosphate <=> Diphosphate + Dephospho-CoA (R03035, EC 2.7.7.3). Catalysed by pantetheine-phosphate adenylyltransferase: coaD (BBQ_2889).
Step 5: Dephospho-CoA => CoA. ATP + Dephospho-CoA <=> ADP + CoA (R00130, EC 2.7.1.24). Catalysed by dephospho-CoA kinase: coaE (BBQ_292).

Further reactions
* 3-Aminopropanal => beta-Alanine. 3-Aminopropanal + NAD+ + H2O <=> beta-Alanine + NADH + H+ (R00904, EC 1.2.1.3). Catalysed by aldehyde dehydrogenase (NAD+): BBQ_2427, BBQ_1421.
* CoA + Apo-[acyl-carrier protein] => Acyl-carrier protein + Adenosine 3',5'-bisphosphate. CoA + Apo-[acyl-carrier protein] <=> Adenosine 3',5'-bisphosphate + Acyl-carrier protein (R01625, EC 2.7.8.7, 2.7.8.-). Catalysed by holo-[acyl-carrier protein] synthase: acpS (BBQ_882); 4'-phosphopantetheinyl transferase: BBQ_3839, BBQ_966.
* Pyruvate => (S)-2-Acetolactate. (S)-2-Acetolactate + CO2 <=> 2 Pyruvate (R00226, EC 2.2.1.6). Catalysed by acetolactate synthase I/II/III large subunit: BBQ_5784, BBQ_5235, BBQ_3472, ilvB (BBQ_2263), BBQ_4252; acetolactate synthase I/III small subunit: ilvN (BBQ_2262).
* (S)-2-Acetolactate => (R)-2,3-Dihydroxy-3-methylbutanoate. (R)-2,3-Dihydroxy-3-methylbutanoate + NADP+ <=> (S)-2-Acetolactate + NADPH + H+ (R04439, EC 1.1.1.86). Catalysed by ketol-acid reductoisomerase: BBQ_5895, ilvC (BBQ_2261).
* (R)-2,3-Dihydroxy-3-methylbutanoate => 3-Methyl-2-oxobutanoic acid. (R)-2,3-Dihydroxy-3-methylbutanoate <=> 3-Methyl-2-oxobutanoic acid + H2O (R04441, EC 4.2.1.9). Catalysed by dihydroxy-acid dehydratase: ilvD (BBQ_2477).
* 3-Ureidopropionate => beta-Alanine. 3-Ureidopropionate + H2O <=> beta-Alanine + CO2 + Ammonia (R00905, EC 3.5.1.6). Catalysed by beta-ureidopropionase / N-carbamoyl-L-amino-acid hydrolase: BBQ_1559, BBQ_2367.
* Pantetheine => Pantetheine 4'-phosphate. ATP + Pantetheine <=> ADP + Pantetheine 4'-phosphate (R02971, EC 2.7.1.33). Catalysed by type III pantothenate kinase: coaX.
* N-((R)-Pantothenoyl)-L-cysteine => (R)-4'-Phosphopantothenoyl-L-cysteine. ATP + N-((R)-Pantothenoyl)-L-cysteine <=> ADP + (R)-4'-Phosphopantothenoyl-L-cysteine (R04391, EC 2.7.1.33). Catalysed by type III pantothenate kinase: coaX.

Modules complete in this genome
* Valine/isoleucine biosynthesis, pyruvate => valine / 2-oxobutanoate => isoleucine (M00019)
* Pantothenate biosynthesis, valine/L-aspartate => pantothenate (M00119)
* Coenzyme A biosynthesis, pantothenate => CoA (M00120)
